Enterobacter-Hormaechei (paromita98/RECONSTRUCTION-OF-GENOME-SCALE-METABOLIC-MODEL): anandamide biosynthesis II
Organism: Enterobacter hormaechei
84 reactions and 3 genes.

- H2O + Sphinganine 1-phosphate => Phosphate + Sphinganine in the cytosol. 3-sn-phosphatidate phosphohydrolase (EC 3.1.3.4), no gene assigned.
- H2O + Sphingosine 1-phosphate => Phosphate + H+ + Sphingoid in the cytosol. 3-sn-phosphatidate phosphohydrolase (EC 3.1.3.4), no gene assigned.
- H2O + Ceramide phosphate => Phosphate + H+ + Ceramide in the cytosol. 3-sn-phosphatidate phosphohydrolase (EC 3.1.3.4), no gene assigned.
- H2O + Plasmenylcholine <=> H+ + 1-Alkenylglycerophosphocholine + Alkanate in the cytosol. Plasmenylcholine 2-acylhydrolase (EC 3.1.1.4), encoded by NZ_CP035385_1_196952_197818.
- H2O + Plasmenylcholine <=> H+ + Carboxylic acid + 1-Alkenylglycerophosphocholine in the cytosol. Plasmenylcholine 2-acylhydrolase (EC 3.1.1.4), encoded by NZ_CP035385_1_196952_197818.
- H2O + Lecithin <=> H+ + Carboxylic acid + 2-Lysolecithin in the cytosol. Phosphatidylcholine 2-acylhydrolase (EC 3.1.1.4), encoded by NZ_CP035385_1_196952_197818.
- H2O + Plasmenylethanolamine <=> H+ + Carboxylic acid + 1-Alkenylglycerophosphoethanolamine in the cytosol. Plasmenylethanolamine 2-acylhydrolase (EC 3.1.1.4), encoded by NZ_CP035385_1_196952_197818.
- H2O + 1-Radyl-2-acyl-sn-glycero-3-phosphocholine <=> H+ + Carboxylic acid + 1-Alkyl-sn-glycero-3-phosphocholine in the cytosol. Plasmanylcholine 2-acylhydrolase (EC 3.1.1.4), encoded by NZ_CP035385_1_196952_197818.
- H2O + H+ + 1-Alkenylglycerophosphoethanolamine => Aminoethanol + 1-(1-Alkenyl)-sn-glycero-3-phosphate in the cytosol. 1-(1-Alkenyl)-sn-glycero-3-phosphoethanolamine ethanolaminehydrolase (EC 3.1.4.39), no gene assigned.
- H2O + 2-Acyl-1-alkyl-sn-glycero-3-phosphate => Phosphate + H+ + 1-Alkyl-2-acylglycerol in the cytosol. 1-Alkyl-2-acyl-sn-glycero-3-phosphate phosphohydrolase (EC 3.1.3.4), no gene assigned.
- CDPcholine + 1-Alkyl-2-acylglycerol <=> H+ + CMP + 1-Radyl-2-acyl-sn-glycero-3-phosphocholine in the cytosol. rxn07266 (EC 2.7.8.2, 2.7.8.16), no gene assigned.
- CDPcholine + 1-Alkyl-2-acetyl-sn-glycerol <=> H+ + CMP + 2-Acetyl-1-alkyl-sn-glycero-3-phosphocholine in the cytosol. CDP-choline:1-alkyl-2-acetylglycerol cholinephosphotransferase (EC 2.7.8.2, 2.7.8.16), no gene assigned.
- H2O + H+ + 1-Alkyl-sn-glycero-3-phosphoethanolamine => Aminoethanol + 1-Alkyl-sn-glycero-3-phosphate in the cytosol. 1-Alkyl-sn-glycero-3-phosphoethanolamine ethanolaminehydrolase (EC 3.1.4.39), no gene assigned.
- H2O + phosphatidylethanolamine didodecanoyl => H+ + ddca + 1-Acyl-sn-glycero-3-phosphoethanolamine dodecanoyl in the cytosol. Phospholipase A2 (phosphatidylethanolamine, n-C12:0) (periplasm) (EC 3.1.1.4), encoded by NZ_CP035385_1_196952_197818.
- H2O + phosphatidylethanolamine ditetradecanoyl => H+ + Myristic acid + 1-Acyl-sn-glycero-3-phosphoethanolamine tetradecanoyl in the cytosol. Phospholipase A2 (phosphatidylethanolamine, n-C14:0) (periplasm) (EC 3.1.1.4), encoded by NZ_CP035385_1_196952_197818.
- H2O + phosphatidylethanolamine ditetradec-7-enoyl => H+ + tetradecenoate + 1-Acyl-sn-glycero-3-phosphoethanolamine tetradec-7-enoyl in the cytosol. Phospholipase A2 (phosphatidylethanolamine, n-C14:1) (periplasm) (EC 3.1.1.4), encoded by NZ_CP035385_1_196952_197818.
- H2O + phosphatidylethanolamine dihexadecanoyl => H+ + Palmitate + 1-Acyl-sn-glycero-3-phosphoethanolamine hexadecanoyl in the cytosol. Phospholipase A2 (phosphatidylethanolamine, n-C16:0) (periplasm) (EC 3.1.1.4), encoded by NZ_CP035385_1_196952_197818.
- H2O + phosphatidylethanolamine dihexadec-9enoyl => H+ + hexadecenoate + 1-Acyl-sn-glycero-3-phosphoethanolamine hexadec-9-enoyl in the cytosol. Phospholipase A2 (phosphatidylethanolamine, n-C16:1) (periplasm) (EC 3.1.1.4), encoded by NZ_CP035385_1_196952_197818.
- H2O + phosphatidylethanolamine dioctadec-11-enoyl => H+ + octadecenoate + L-2-Lysophosphatidylethanolamine in the cytosol. Phospholipase A2 (phosphatidylethanolamine, n-C18:1) (periplasm) (EC 3.1.1.4), encoded by NZ_CP035385_1_196952_197818.
- H2O + Phosphatidylglycerol didodecanoyl => H+ + ddca + 1-Acyl-sn-glycero-3-phosphoglycerol dodecanoyl in the cytosol. Phospholipase A2 (phosphatidylglycerol, n-C12:0) (periplasm) (EC 3.1.1.4), encoded by NZ_CP035385_1_196952_197818.
- H2O + Phosphatidylglycerol ditetradecanoyl => H+ + Myristic acid + 1-Acyl-sn-glycero-3-phosphoglycerol tetradecanoyl in the cytosol. Phospholipase A2 (phosphatidylglycerol, n-C14:0) (periplasm) (EC 3.1.1.4), encoded by NZ_CP035385_1_196952_197818.
- H2O + Phosphatidylglycerol ditetradec-7-enoyl => H+ + tetradecenoate + 1-Acyl-sn-glycero-3-phosphoglycerol tetradec-7-enoyl in the cytosol. Phospholipase A2 (phosphatidylglycerol, n-C14:1) (periplasm) (EC 3.1.1.4), encoded by NZ_CP035385_1_196952_197818.
- H2O + Phosphatidylglycerol dihexadecanoyl => H+ + Palmitate + 1-Acyl-sn-glycero-3-phosphoglycerol hexadecanoyl in the cytosol. Phospholipase A2 (phosphatidylglycerol, n-C16:0) (periplasm) (EC 3.1.1.4), encoded by NZ_CP035385_1_196952_197818.
- H2O + Phosphatidylglycerol dihexadec-9-enoyl => H+ + hexadecenoate + 1-Acyl-sn-glycero-3-phosphoglycerol hexadec-9-enoyl in the cytosol. Phospholipase A2 (phosphatidylglycerol, n-C16:1) (periplasm) (EC 3.1.1.4), encoded by NZ_CP035385_1_196952_197818.
- H2O + Phosphatidylglycerol dioctadecanoyl => H+ + ocdca + 1-Acyl-sn-glycero-3-phosphoglycerol octadecanoyl in the cytosol. Phospholipase A2 (phosphatidylglycerol, n-C18:0) (periplasm) (EC 3.1.1.4), encoded by NZ_CP035385_1_196952_197818.
- H2O + Phosphatidylglycerol dioctadec-11-enoyl => H+ + octadecenoate + 1-Acyl-sn-glycero-3-phosphoglycerol octadec-11-enoyl in the cytosol. Phospholipase A2 (phosphatidylglycerol, n-C18:1) (periplasm) (EC 3.1.1.4), encoded by NZ_CP035385_1_196952_197818.
- H2O + (2R)-2,3-bis(hexadecanoyloxy)propyl phosphate => Phosphate + (2S)-3-hydroxypropane-1,2-diyl dihexadecanoate in the cytosol. phosphatidate phosphatase (EC 3.1.3.4), no gene assigned.
- CDPcholine + 1,2-Diacyl-sn-glycerol => H+ + CMP + Lecithin in the cytosol. CDP-choline:1,2-diacyl-sn-glycerol cholinephosphotransferase (EC 2.7.8.2, 2.7.8.16), no gene assigned.
- H2O + 1,2-diacyl-sn-glycerol 3-phosphate => Phosphate + H+ + 1,2-Diacyl-sn-glycerol in the cytosol. 1,2-Diacyl-sn-glycerol 3-phosphate phosphohydrolase (EC 3.1.3.4), no gene assigned.
- CMP-2-trimethylaminoethylphosphonate + 1,2-Diacyl-sn-glycerol <=> H+ + CMP + Diacylglyceryl-2-trimethylaminoethylphosphonate in the cytosol. CMP-N-trimethyl-2-aminoethylphosphonate:1,2-diacylglycerol cholinephosphotransferase (EC 2.7.8.2, 2.7.8.16), no gene assigned.
- Acyl-CoA + 2-Acyl-sn-glycerol 3-phosphate => H+ + CoA + 1,2-diacyl-sn-glycerol 3-phosphate in the cytosol. Acyl-CoA:2-acyl-sn-glycerol-3-phosphate O-acyltransferase (EC 2.3.1.51), encoded by NZ_CP035385_1_4039305_4038571.
- Glycerol-3-phosphate + Acyl-CoA => CoA + 2-Acyl-sn-glycerol 3-phosphate in the cytosol. Acyl-CoA:sn-glycerol-3-phosphate 2-O-acyltransferase (EC 2.3.1.15), encoded by NZ_CP035385_1_315915_313507.
- H+ + Dodecanoyl-ACP + 1-dodecanoyl-sn-glycerol 3-phosphate => ACP + 1,2-didodecanoyl-sn-glycerol 3-phosphate in the cytosol. 1-tetradecanoyl-sn-glycerol 3-phosphate O-acyltransferase (n-C12:0) (EC 2.3.1.51), encoded by NZ_CP035385_1_4039305_4038571.
- H+ + Myristoyl-ACP + 1-tetradecanoyl-sn-glycerol 3-phosphate <=> ACP + 1,2-ditetradecanoyl-sn-glycerol 3-phosphate in the cytosol. 1-tetradecanoyl-sn-glycerol 3-phosphate O-acyltransferase (n-C14:0) (EC 2.3.1.51), encoded by NZ_CP035385_1_4039305_4038571.
- Glycerol-3-phosphate + Myristoyl-ACP <=> ACP + 1-tetradecanoyl-sn-glycerol 3-phosphate in the cytosol. glycerol-3-phosphate acyltransferase (C14:0) (EC 2.3.1.15), encoded by NZ_CP035385_1_315915_313507.
- H+ + Myristoyl-CoA + 1-tetradecanoyl-sn-glycerol 3-phosphate => CoA + 1,2-ditetradecanoyl-sn-glycerol 3-phosphate in the cytosol. myristoyl-1-acylglycerol-3-phosphate O-acyltransferase (EC 2.3.1.51), encoded by NZ_CP035385_1_4039305_4038571.
- H2O + 1,2-ditetradecanoyl-sn-glycerol 3-phosphate => Phosphate + H+ + 1,2-Diacyl-sn-glycerol ditetradecanoyl in the cytosol. Phosphatidate phosphatase (n-C14:0) (EC 3.1.3.4), no gene assigned.
- H2O + 1,2-ditetradecanoyl-sn-glycerol 3-phosphate => 2 H+ + Myristic acid + 1-tetradecanoyl-sn-glycerol 3-phosphate in the cytosol. Phospholipase A2 (phosphatidate, n-C14:0) (periplasm) (EC 3.1.1.4), encoded by NZ_CP035385_1_196952_197818.
- H2O + 1,2-didodecanoyl-sn-glycerol 3-phosphate => Phosphate + H+ + 1,2-Diacyl-sn-glycerol didodecanoyl in the cytosol. Phosphatidate phosphatase (n-C12:0) (EC 3.1.3.4), no gene assigned.
- H2O + 1,2-didodecanoyl-sn-glycerol 3-phosphate => 2 H+ + ddca + 1-dodecanoyl-sn-glycerol 3-phosphate in the cytosol. Phospholipase A2 (phosphatidate, n-C12:0) (periplasm) (EC 3.1.1.4), encoded by NZ_CP035385_1_196952_197818.
- Tetradecenoyl-ACP + 1-tetradec-7-enoyl-sn-glycerol 3-phosphate => ACP + 1,2-ditetradec-7-enoyl-sn-glycerol 3-phosphate in the cytosol. 1-tetradec-7-enoyl-sn-glycerol 3-phosphate O-acyltransferase (n-C14:1) (EC 2.3.1.51), encoded by NZ_CP035385_1_4039305_4038571.
- H2O + 1,2-ditetradec-7-enoyl-sn-glycerol 3-phosphate => Phosphate + H+ + 1,2-Diacyl-sn-glycerol ditetradec-7-enoyl in the cytosol. Phosphatidate phosphatase (n-C14:1) (EC 3.1.3.4), no gene assigned.
- H2O + 1,2-ditetradec-7-enoyl-sn-glycerol 3-phosphate => H+ + 1-tetradec-7-enoyl-sn-glycerol 3-phosphate + tetradecenoate in the cytosol. Phospholipase A2 (phosphatidate, n-C14:1) (periplasm) (EC 3.1.1.4), encoded by NZ_CP035385_1_196952_197818.
- Palmitoyl-ACP + 1-hexadecanoyl-sn-glycerol 3-phosphate => ACP + 1,2-dihexadecanoyl-sn-glycerol 3-phosphate in the cytosol. 1-hexadecanoyl-sn-glycerol 3-phosphate O-acyltransferase (n-C16:0) (EC 2.3.1.51), encoded by NZ_CP035385_1_4039305_4038571.
- H2O + 1,2-dihexadecanoyl-sn-glycerol 3-phosphate => Phosphate + H+ + 1,2-Diacyl-sn-glycerol dihexadecanoyl in the cytosol. Phosphatidate phosphatase (n-C16:0) (EC 3.1.3.4), no gene assigned.
- H2O + 1,2-dihexadecanoyl-sn-glycerol 3-phosphate => H+ + Palmitate + 1-hexadecanoyl-sn-glycerol 3-phosphate in the cytosol. Phospholipase A2 (phosphatidate, n-C16:0) (periplasm) (EC 3.1.1.4), encoded by NZ_CP035385_1_196952_197818.
- CoA + 1-hexadecanoyl-sn-glycerol 3-phosphate => H+ + Glycerol-3-phosphate + Palmitoyl-CoA in the cytosol. glycerol-3-phosphate: acyl-coa acyltransferase (16:0) (EC 2.3.1.15), encoded by NZ_CP035385_1_315915_313507.
- Glycerol-3-phosphate + Dodecanoyl-ACP => ACP + 1-dodecanoyl-sn-glycerol 3-phosphate in the cytosol. glycerol-3-phosphate acyltransferase (C12:0) (EC 2.3.1.15), encoded by NZ_CP035385_1_315915_313507.
- H+ + Glycerol-3-phosphate + Tetradecenoyl-ACP => ACP + 1-tetradec-7-enoyl-sn-glycerol 3-phosphate in the cytosol. glycerol-3-phosphate acyltransferase (C14:1) (EC 2.3.1.15), encoded by NZ_CP035385_1_315915_313507.
- H+ + Glycerol-3-phosphate + Palmitoyl-ACP => ACP + 1-hexadecanoyl-sn-glycerol 3-phosphate in the cytosol. glycerol-3-phosphate acyltransferase (C16:0) (EC 2.3.1.15), encoded by NZ_CP035385_1_315915_313507.
- Palmitoyl-CoA + 1-hexadecanoyl-sn-glycerol 3-phosphate => CoA + 1,2-dihexadecanoyl-sn-glycerol 3-phosphate in the cytosol. palmitoyl-1-acylglycerol-3-phosphate O-acyltransferase (EC 2.3.1.51), encoded by NZ_CP035385_1_4039305_4038571.
- H+ + Glycerol-3-phosphate + Hexadecenoyl-ACP => ACP + 1-hexadec-9-enoyl-sn-glycerol 3-phosphate in the cytosol. glycerol-3-phosphate acyltransferase (C16:1) (EC 2.3.1.15), encoded by NZ_CP035385_1_315915_313507.
- Hexadecenoyl-ACP + 1-hexadec-9-enoyl-sn-glycerol 3-phosphate => ACP + 1,2-dihexadec-9-enoyl-sn-glycerol 3-phosphate in the cytosol. 1-hexadec-7-enoyl-sn-glycerol 3-phosphate O-acyltransferase (n-C16:1) (EC 2.3.1.51), encoded by NZ_CP035385_1_4039305_4038571.
- H2O + 1,2-dihexadec-9-enoyl-sn-glycerol 3-phosphate => Phosphate + H+ + 1,2-Diacyl-sn-glycerol dihexadec-9-enoyl in the cytosol. Phosphatidate phosphatase (n-C16:1) (EC 3.1.3.4), no gene assigned.
- H2O + 1,2-dihexadec-9-enoyl-sn-glycerol 3-phosphate => H+ + 1-hexadec-9-enoyl-sn-glycerol 3-phosphate + hexadecenoate in the cytosol. Phospholipase A2 (phosphatidate, n-C16:1) (periplasm) (EC 3.1.1.4), encoded by NZ_CP035385_1_196952_197818.
- Glycerol-3-phosphate + Octadecanoyl-ACP => ACP + 1-octadecanoyl-sn-glycerol 3-phosphate in the cytosol. glycerol-3-phosphate acyltransferase (C18:0) (EC 2.3.1.15), encoded by NZ_CP035385_1_315915_313507.
- H+ + Octadecanoyl-ACP + 1-octadecanoyl-sn-glycerol 3-phosphate => ACP + 1,2-dioctadecanoyl-sn-glycerol 3-phosphate in the cytosol. 1-octadecanoyl-sn-glycerol 3-phosphate O-acyltransferase (n-C18:0) (EC 2.3.1.51), encoded by NZ_CP035385_1_4039305_4038571.
- H2O + 1,2-dioctadecanoyl-sn-glycerol 3-phosphate => Phosphate + H+ + 1,2-Diacyl-sn-glycerol dioctadecanoyl in the cytosol. Phosphatidate phosphatase (n-C18:0) (EC 3.1.3.4), no gene assigned.
- H2O + 1,2-dioctadecanoyl-sn-glycerol 3-phosphate => 2 H+ + 1-octadecanoyl-sn-glycerol 3-phosphate + ocdca in the cytosol. Phospholipase A2 (phosphatidate, n-C18:0) (periplasm) (EC 3.1.1.4), encoded by NZ_CP035385_1_196952_197818.
- H+ + strcoa + 1-octadecanoyl-sn-glycerol 3-phosphate => CoA + 1,2-dioctadecanoyl-sn-glycerol 3-phosphate in the cytosol. stearoyl-1-acylglycerol-3-phosphate O-acyltransferase (EC 2.3.1.51), encoded by NZ_CP035385_1_4039305_4038571.
- H+ + Glycerol-3-phosphate + Octadecenoyl-ACP => ACP + 1-octadec-11-enoyl-sn-glycerol 3-phosphate in the cytosol. glycerol-3-phosphate acyltransferase (C18:1) (EC 2.3.1.15), encoded by NZ_CP035385_1_315915_313507.
- Octadecenoyl-ACP + 1-octadec-11-enoyl-sn-glycerol 3-phosphate => ACP + 1,2-dioctadec-11-enoyl-sn-glycerol 3-phosphate in the cytosol. 1-octadec-7-enoyl-sn-glycerol 3-phosphate O-acyltransferase (n-C18:1) (EC 2.3.1.51), encoded by NZ_CP035385_1_4039305_4038571.
- H2O + 1,2-dioctadec-11-enoyl-sn-glycerol 3-phosphate => Phosphate + H+ + 1,2-Diacyl-sn-glycerol dioctadec-11-enoyl in the cytosol. Phosphatidate phosphatase (n-C18:1) (EC 3.1.3.4), no gene assigned.
- H2O + 1,2-dioctadec-11-enoyl-sn-glycerol 3-phosphate => H+ + 1-octadec-11-enoyl-sn-glycerol 3-phosphate + octadecenoate in the cytosol. Phospholipase A2 (phosphatidate, n-C18:1) (periplasm) (EC 3.1.1.4), encoded by NZ_CP035385_1_196952_197818.
- Glycerol-3-phosphate + Myristoyl-CoA => CoA + 1-tetradecanoyl-sn-glycerol 3-phosphate in the cytosol. myristoyl-glycerol-3-phosphate O-acyltransferase (EC 2.3.1.15), encoded by NZ_CP035385_1_315915_313507.
- Glycerol-3-phosphate + strcoa => CoA + 1-octadecanoyl-sn-glycerol 3-phosphate in the cytosol. acyl-CoA:sn-glycerol-3-phosphate 1-O-acyltransferase (EC 2.3.1.15), encoded by NZ_CP035385_1_315915_313507.
- Glycerol-3-phosphate + fa11coa => CoA + 1-isoheptadecanoyl-sn-glycerol 3-phosphate in the cytosol. isoheptadecanoyl-glycerol-3-phosphate O-acyltransferase (EC 2.3.1.15), encoded by NZ_CP035385_1_315915_313507.
- fa11coa + 1-isoheptadecanoyl-sn-glycerol 3-phosphate => H+ + CoA + 1,2-diisoheptadecanoyl-sn-glycerol 3-phosphate in the cytosol. isoheptadecanoyl-1-acylglycerol-3-phosphate O-acyltransferase (EC 2.3.1.51), encoded by NZ_CP035385_1_4039305_4038571.
- H2O + 1,2-diisoheptadecanoyl-sn-glycerol 3-phosphate => Phosphate + H+ + 1,2-Diisoheptadecanoyl-sn-glycerol in the cytosol. isoheptadecanoyl-phosphatidic acid phosphatase (EC 3.1.3.4), no gene assigned.
- Glycerol-3-phosphate + fa12coa => CoA + 1-anteisoheptadecanoyl-sn-glycerol 3-phosphate in the cytosol. anteisoheptadecanoyl-glycerol-3-phosphate O-acyltransferase (EC 2.3.1.15), encoded by NZ_CP035385_1_315915_313507.
- fa12coa + 1-anteisoheptadecanoyl-sn-glycerol 3-phosphate => H+ + CoA + 1,2-dianteisoheptadecanoyl-sn-glycerol 3-phosphate in the cytosol. anteisoheptadecanoyl-1-acylglycerol-3-phosphate O-acyltransferase (EC 2.3.1.51), encoded by NZ_CP035385_1_4039305_4038571.
- H2O + 1,2-dianteisoheptadecanoyl-sn-glycerol 3-phosphate => Phosphate + H+ + 1,2-Dianteisoheptadecanoyl-sn-glycerol in the cytosol. anteisoheptadecanoyl-phosphatidic acid phosphatase (EC 3.1.3.4), no gene assigned.
- Glycerol-3-phosphate + fa1coa => CoA + 1-isotetradecanoyl-sn-glycerol 3-phosphate in the cytosol. isotetradecanoyl-glycerol-3-phosphate O-acyltransferase (EC 2.3.1.15), encoded by NZ_CP035385_1_315915_313507.
- fa1coa + 1-isotetradecanoyl-sn-glycerol 3-phosphate => H+ + CoA + 1,2-diisotetradecanoyl-sn-glycerol 3-phosphate in the cytosol. isotetradecanoyl-1-acylglycerol-3-phosphate O-acyltransferase (EC 2.3.1.51), encoded by NZ_CP035385_1_4039305_4038571.
- H2O + 1,2-diisotetradecanoyl-sn-glycerol 3-phosphate => Phosphate + H+ + 1,2-Diisotetradecanoyl-sn-glycerol in the cytosol. isotetradecanoyl-phosphatidic acid phosphatase (EC 3.1.3.4), no gene assigned.
- Glycerol-3-phosphate + fa3coa => CoA + 1-isopentadecanoyl-sn-glycerol 3-phosphate in the cytosol. isopentadecanoyl-glycerol-3-phosphate O-acyltransferase (EC 2.3.1.15), encoded by NZ_CP035385_1_315915_313507.
- fa3coa + 1-isopentadecanoyl-sn-glycerol 3-phosphate => H+ + CoA + 1,2-diisopentadecanoyl-sn-glycerol 3-phosphate in the cytosol. isopentadecanoyl-1-acylglycerol-3-phosphate O-acyltransferase (EC 2.3.1.51), encoded by NZ_CP035385_1_4039305_4038571.
- H2O + 1,2-diisopentadecanoyl-sn-glycerol 3-phosphate => Phosphate + H+ + 1,2-Diisopentadecanoyl-sn-glycerol in the cytosol. isopentadecanoyl-phosphatidic acid phosphatase (EC 3.1.3.4), no gene assigned.
- Glycerol-3-phosphate + fa4coa => CoA + 1-anteisopentadecanoyl-sn-glycerol 3-phosphate in the cytosol. anteisopentadecanoyl-glycerol-3-phosphate O-acyltransferase (EC 2.3.1.15), encoded by NZ_CP035385_1_315915_313507.
- fa4coa + 1-anteisopentadecanoyl-sn-glycerol 3-phosphate => H+ + CoA + 1,2-dianteisopentadecanoyl-sn-glycerol 3-phosphate in the cytosol. anteisopentadecanoyl-1-acylglycerol-3-phosphate O-acyltransferase (EC 2.3.1.51), encoded by NZ_CP035385_1_4039305_4038571.
- H2O + 1,2-dianteisopentadecanoyl-sn-glycerol 3-phosphate => Phosphate + H+ + 1,2-Dianteisopentadecanoyl-sn-glycerol in the cytosol. anteisopentadecanoyl-phosphatidic acid phosphatase (EC 3.1.3.4), no gene assigned.
- Glycerol-3-phosphate + fa6coa => CoA + 1-isohexadecanoyl-sn-glycerol 3-phosphate in the cytosol. isohexadecanoyl-glycerol-3-phosphate O-acyltransferase (EC 2.3.1.15), encoded by NZ_CP035385_1_315915_313507.
- fa6coa + 1-isohexadecanoyl-sn-glycerol 3-phosphate => H+ + CoA + 1,2-diisohexadecanoyl-sn-glycerol 3-phosphate in the cytosol. isohexadecanoyl-1-acylglycerol-3-phosphate O-acyltransferase (EC 2.3.1.51), encoded by NZ_CP035385_1_4039305_4038571.
- H2O + 1,2-diisohexadecanoyl-sn-glycerol 3-phosphate => Phosphate + H+ + 1,2-Diisohexadecanoyl-sn-glycerol in the cytosol. isohexadecanoyl-phosphatidic acid phosphatase (EC 3.1.3.4), no gene assigned.

Genes: NZ_CP035385_1_196952_197818, NZ_CP035385_1_4039305_4038571, NZ_CP035385_1_315915_313507